One subsystem of EMBL GEMs Acidobacterium ailaaui PMMR2, a genome-scale metabolic model of Acidobacterium ailaaui PMMR2: 10 reactions and 8 genes.
The model file names no subsystems; reactions are grouped by the subsystem or pathway that their identifiers have in BiGG, VMH, KEGG or MetaCyc, so a group may be only a fragment of its pathway.

reaction | equation | compartment | EC | gene rule | PMID
Acetylornithine deacetylase | N2-Acetyl-L-ornithine + H2O => Acetate + L Ornithine | cytosol | 3.5.1.14, 3.5.1.16 | WP_026443338.1 | -
Ornithine carbamoyltransferase | Carbamoyl phosphate + L Ornithine <=> L-Citrulline + H+ + Phosphate | cytosol | 2.1.3.3 | WP_081823730.1 | -
Arginase | L-Arginine + H2O => Urea + L Ornithine | cytosol | 3.5.3.1 | WP_044933901.1 | -
Imidazole glycerol 3 phosphate synthase | L-Glutamine + 5-[(5-phospho-1-deoxyribulos-1-ylamino)methylideneamino]-1-(5-phosphoribosyl)imidazole-4-carboxamide => 5-Amino-1-(5-Phospho-D-ribosyl)imidazole-4-carboxamide + D-erythro-1-(Imidazol-4-yl)glycerol 3-phosphate + L-Glutamate + 2 H+ | cytosol | 2.4.2.-, 4.1.3.-, 4.3.2. | WP_026442279.1 | -
Histidinol phosphate transaminase | L-Glutamate + 3-(Imidazol-4-yl)-2-oxopropyl phosphate => 2-Oxoglutarate + H+ + L-Histidinol phosphate | cytosol | 2.6.1.9 | WP_044935381.1 | -
Imidazolonepropionase | H2O + 4-Imidazolone-5-propanoate => N-Formimidoyl-L-glutamate | cytosol | 3.5.2, 3.5.2.7 | WP_044934505.1 | -
Formimidoylglutamase | H2O + N-Formimidoyl-L-glutamate => L-Glutamate + Formamide | cytosol | 3.5.3.8 | WP_044934503.1 | -
Methylmalonate semialdehyde dehydrogenase  acylating | CoA + NAD+ + S Methylmalonate semialdehyde => CO2 + NADH + Propanoyl-CoA | cytosol | - | - | -
Sulfinoalanine decarboxylase | L-Cysteate => CO2 + Taurine | cytosol | 4.1.1.15, 4.1.1.29 | - | -
Tryptophanase  L cysteine | L-Cysteine + H2O => H+ + Hydrogen sulfide + Ammonium + Pyruvate | cytosol | 4.4.1.1, 4.4.1.28, 4.4.1.8 | WP_026442753.1 | -

Genes: WP_026443338.1, WP_044933901.1, WP_044934503.1, WP_044935381.1, WP_026442279.1, WP_044934505.1, WP_081823730.1, WP_026442753.1

Subsystem: Amino acids and related molecules